alpha-Linolenic acid metabolism - Sorangium cellulosum So ce56
KEGG pathway scl00592
Organism: Sorangium cellulosum So ce56 (Prokaryotes > Bacteria > Myxococcota > Sorangium)
Derived from the reference map by orthology, which does not show that the pathway is active here.
Class: Metabolism > Lipid metabolism

## Reactions
  3-Oxo-OPC8-CoA => OPC6-CoA. OPC6-CoA + Acetyl-CoA <=> CoA + 3-Oxo-OPC8-CoA (R07891, EC 2.3.1.16). Catalysed by acetyl-CoA acyltransferase: sce0049, sce7554.
  3-Oxo-OPC6-CoA => OPC4-CoA. OPC4-CoA + Acetyl-CoA <=> CoA + 3-Oxo-OPC6-CoA (R07895, EC 2.3.1.16). Catalysed by acetyl-CoA acyltransferase: sce0049, sce7554.
  3-Oxo-OPC4-CoA => (+)-7-Isojasmonic acid CoA. (+)-7-Isojasmonic acid CoA + Acetyl-CoA <=> CoA + 3-Oxo-OPC4-CoA (R07899, EC 2.3.1.16). Catalysed by acetyl-CoA acyltransferase: sce0049, sce7554.
